2702.149 (emmamglass/Gardnerella_Pangenome): Galactose metabolism
Organism: Gardnerella vaginalis
8 reactions and 18 genes.
The model file names no subsystems; reactions are grouped by the subsystem or pathway that their identifiers have in BiGG, VMH, KEGG or MetaCyc, so a group may be only a fragment of its pathway.
The model names genes by KEGG entries, such as gvh:HMPREF9231_0082. These are probably homologs, not this organism's own genes.

1. Sucrose Alpha-Glucohydrolase (rxn33488_c), EC 3.2.1.10, 3.2.1.20, 3.2.1.26
   Sucrose + H2O <=> D-Fructose + ALPHA-D-GLUCOSE  (cytosol)
   Genes: gvh:HMPREF9231_0082 or ane:AN27039_2097 or bfr:BF1397 or gwc:GWCH70_0704

2. Lactose galactohydrolase (rxn35560_c), EC 3.2.1.108
   beta-Lactose + H2O <=> beta D-Galactose + ALPHA-D-GLUCOSE  (cytosol)
   Genes: gvg:HMPREF0421_21247 or gvh:HMPREF9231_1385 or lrs:PX52LOC_03356 or gvg:HMPREF0421_21246 or alus:STSP2_02529

3. 4-epimerase (rxn38829_c), EC 5.1.3.2
   UDP-glucose <=> UDP-galactose  (cytosol)
   Genes: con:TQ29_09885 or gvg:HMPREF0421_21174

4. UDP-D-galactopyranose furanomutase (rxn00358_c), EC 5.4.99.9
   UDP-galactose <=> UDP-D-galacto-1,4-furanose  (cytosol)
   Genes: lacy:A4V08_23345 or gvg:HMPREF0421_20414

5. UDPglucose:alpha-D-galactose-1-phosphate uridylyltransferase (rxn00701_c), EC 2.7.7.12
   D-Galactose 1-phosphate + UDP-glucose <=> UDP-galactose + Glucose-1-phosphate  (cytosol)
   Genes: gvg:HMPREF0421_21183 or gvh:HMPREF9231_0439

6. Galactan Galactohydrolase (rxn07043_c), EC 3.2.1.145, 3.2.1.23
   H2O => beta D-Galactose  (cytosol)
   Genes: gvh:HMPREF9231_1385 or lrs:PX52LOC_03356 or arh:AHiyo8_44430 or alus:STSP2_02529

7. Protein-N(pai)-phosphohistidine:sugar N(pai)-phosphotransferase (rxn15459_c), EC 2.7.1.69
   Protein N-pros-phosphohistidine + beta-Lactose <=> Lactose-6-phosphate + Protein histidine  (cytosol)
   Genes: erm:EYR00_14535

8. ATP:D-galactose 1-phosphotransferase (rxn34770_c), EC 2.7.1.6
   ATP + Galactose <=> ADP + H+ + D-Galactose 1-phosphate  (cytosol)
   Genes: gvg:HMPREF0421_21182

Genes: lacy:A4V08_23345, gvg:HMPREF0421_20414, gvh:HMPREF9231_0082, ane:AN27039_2097, bfr:BF1397, gwc:GWCH70_0704, gvg:HMPREF0421_21247, gvh:HMPREF9231_1385, lrs:PX52LOC_03356, gvg:HMPREF0421_21246, alus:STSP2_02529, con:TQ29_09885, gvg:HMPREF0421_21174, arh:AHiyo8_44430, erm:EYR00_14535, gvg:HMPREF0421_21183, gvh:HMPREF9231_0439, gvg:HMPREF0421_21182